One subsystem of filtered-Reactions.tbl (DriesClose/Validation-PaRMMoSaHN), a genome-scale metabolic model of an organism or community that the file does not name: 9 reactions and 2 genes.

reaction | equation | compartment | EC | gene rule | PMID
(2E,6E)-farnesyl-diphosphate:isopentenyl-diphosphate cistransferase (adding 8 isopentenyl units) | 7 Isopentenyldiphosphate + trans,trans,cis-Geranylgeranyl diphosphate → 7 PPi + 7 H+ + Bactoprenyl diphosphate | cytosol | 2.5.1.31 | MAHDIM_12140 | -
Undecaprenyl-diphosphate phosphohydrolase | H2O + Bactoprenyl diphosphate → Phosphate + 2 H+ + Undecaprenylphosphate | cytosol | 3.6.1.27 | MAHDIM_12455 | -
trans,trans,cis-geranylgeranyl-diphosphate:isopentenyl-diphosphate | H+ + Isopentenyldiphosphate + trans,trans,cis-Geranylgeranyl diphosphate → PPi + ditrans,dicis-Pentaprenyl diphosphate | cytosol | 2.5.1.31 | MAHDIM_12140 | -
ditrans,dicis-pentaprenyl-diphosphate:isopentenyl-diphosphate | Isopentenyldiphosphate + ditrans,dicis-Pentaprenyl diphosphate → PPi + H+ + ditrans,tricis-Hexaprenyl diphosphate | cytosol | 2.5.1.31 | MAHDIM_12140 | -
ditrans,tricis-hexaprenyl-diphosphate:isopentenyl-diphosphate | Isopentenyldiphosphate + ditrans,tricis-Hexaprenyl diphosphate → PPi + H+ + ditrans,tetracis-Heptaprenyl diphosphate | cytosol | 2.5.1.31 | MAHDIM_12140 | -
ditrans,tetracis-heptaprenyl-diphosphate:isopentenyl-diphosphate | Isopentenyldiphosphate + ditrans,tetracis-Heptaprenyl diphosphate → PPi + H+ + ditrans,pentacis-Octaprenyl diphosphate | cytosol | 2.5.1.31 | MAHDIM_12140 | -
ditrans,pentacis-octaprenyl-diphosphate:isopentenyl-diphosphate | Isopentenyldiphosphate + ditrans,pentacis-Octaprenyl diphosphate → PPi + H+ + ditrans,hexacis-Nonaprenyl diphosphate | cytosol | 2.5.1.31 | MAHDIM_12140 | -
ditrans,hexacis-nonaprenyl-diphosphate:isopentenyl-diphosphate | Isopentenyldiphosphate + ditrans,hexacis-Nonaprenyl diphosphate → PPi + 3 H+ + all trans Decaprenyl diphosphate | cytosol | 2.5.1.31 | MAHDIM_12140 | -
Di-trans-poly-cis-decaprenylcistransferase | Isopentenyldiphosphate + all trans Decaprenyl diphosphate → PPi + H+ + Bactoprenyl diphosphate | cytosol | 2.5.1.31 | MAHDIM_12140 | -

Genes: MAHDIM_12455, MAHDIM_12140

Subsystem: di-trans,poly-cis-undecaprenyl phosphate biosynthesis